One subsystem of Lactobacillus sakei strain J18 (Tjmoutinho/Lactobacillus), a genome-scale metabolic model of Latilactobacillus sakei: 3 reactions and 7 genes.
The model file names no subsystems; reactions are grouped by the subsystem or pathway that their identifiers have in BiGG, VMH, KEGG or MetaCyc, so a group may be only a fragment of its pathway.

1. ATP:glycerol 3-phosphotransferase, EC 2.7.1.30
   ATP + Glycerol ⇌ ADP + H+ + Glycerol-3-phosphate  (cytosol)
   Genes: 1599__SBML_DOTaSBML_DOT__peg_._458

2. Glycerol:NAD+ oxidoreductase, EC 1.1.1.-, 1.1.1.1, 1.1.1.21
   NAD + Glycerol ⇌ NADH + H+ + D-Glyceraldehyde  (cytosol)
   Genes: 1599__SBML_DOTaSBML_DOT__peg_._1522 or 1599__SBML_DOTaSBML_DOT__peg_._1649 or 1599__SBML_DOTaSBML_DOT__peg_._281 or 1599__SBML_DOTaSBML_DOT__peg_._428 or 1599__SBML_DOTaSBML_DOT__peg_._734

3. propane-1,3-diol:NAD+ 1-oxidoreductase, EC 1.1.1.202
   NAD + 1,3-Propanediol ⇌ NADH + H+ + 3-Hydroxypropanal  (cytosol)
   Genes: 1599__SBML_DOTaSBML_DOT__peg_._113 or 1599__SBML_DOTaSBML_DOT__peg_._113

Subsystem: Glycerolipid metabolism